One subsystem of KBase model GCF_000236665.1, a genome-scale metabolic model of Azospira oryzae PS: 11 reactions and 31 genes.
The model file names no subsystems; reactions are grouped by the subsystem or pathway that their identifiers have in BiGG, VMH, KEGG or MetaCyc, so a group may be only a fragment of its pathway.

reaction | equation | compartment | EC | gene rule | PMID
hydrogenase (ubiquinone-8: 2 protons) | 2 H+ [cytosol] + H2 [cytosol] + Ubiquinone-8 [cytosol] → 2 H+ [extracellular space] + Ubiquinol-8 [cytosol] | several | 1.18.99.1 | (DSUI_RS05580 and DSUI_RS05575 and DSUI_RS14740) or (DSUI_RS09330 and DSUI_RS16300) | -
succinate dehyrdogenase | FADH2 + Ubiquinone-8 → FAD + H+ + Ubiquinol-8 | cytosol | - | (DSUI_RS10785 and DSUI_RS10780) or DSUI_RS10770 or DSUI_RS10775 | -
NAD(P) transhydrogenase | NADH [cytosol] + NADP [cytosol] + 2 H+ [extracellular space] ⇌ NAD [cytosol] + NADPH [cytosol] + 2 H+ [cytosol] | several | 1.6.1.1 | DSUI_RS14365 and DSUI_RS14360 and DSUI_RS14355 | -
lactate oxidation | L-Lactate + Ubiquinone-8 → Pyruvate + Ubiquinol-8 | cytosol | 1.1.2.3 | DSUI_RS08140 | -
formate dehydrogenase (quinone-8: 2 protons) | Formate [cytosol] + 3 H+ [cytosol] + Ubiquinone-8 [cytosol] → CO2 [cytosol] + 2 H+ [extracellular space] + Ubiquinol-8 [cytosol] | several | 1.2.2.1 | DSUI_RS16075 and DSUI_RS16080 and DSUI_RS16085 | -
Nitrate reductase (Ubiquinol-8) | 2 H+ [cytosol] + Nitrate [cytosol] + Ubiquinol-8 [cytosol] → H2O [cytosol] + 2 H+ [extracellular space] + Nitrite [cytosol] + Ubiquinone-8 [cytosol] | several | 1.7.99.4 | DSUI_RS08855 or (DSUI_RS14735 and DSUI_RS00705 and DSUI_RS00710) or DSUI_RS02455 or (DSUI_RS05695 and DSUI_RS02470 and DSUI_RS16185 and DSUI_RS00690 and DSUI_RS16180) | -
Nitrate reductase (Menaquinol-8) | 2 H+ [cytosol] + Nitrate [cytosol] + Menaquinol 8 [cytosol] ⇌ H2O [cytosol] + 2 H+ [extracellular space] + Nitrite [cytosol] + Menaquinone 8 [cytosol] | several | - | DSUI_RS08895 or DSUI_RS08855 or (DSUI_RS14735 and DSUI_RS00705 and DSUI_RS00710) or DSUI_RS02455 | -
L-Lactate dehydrogenase (menaquinone) | L-Lactate + Menaquinone 8 → Pyruvate + Menaquinol 8 | cytosol | 1.1.2.3 | DSUI_RS08140 | -
cytochrome oxidase bd (menaquinol-8: 2 protons) | 0.5 O2 [cytosol] + 2 H+ [cytosol] + Menaquinol 8 [cytosol] → H2O [cytosol] + 2 H+ [extracellular space] + Menaquinone 8 [cytosol] | several | - | (DSUI_RS08835 and DSUI_RS10935) or DSUI_RS09330 or DSUI_RS08830 or DSUI_RS09335 or DSUI_RS10770 | -
Hydrogenase (menaquinone8: 2 protons) | 2 H+ [cytosol] + H2 [cytosol] + Menaquinone 8 [cytosol] → 2 H+ [extracellular space] + Menaquinol 8 [cytosol] | several | 1.18.99.1 | DSUI_RS14740 and DSUI_RS05575 and DSUI_RS05580 | -
Hydrogenase (Demethylmenaquinone-8: 2 protons) | 2 H+ [cytosol] + H2 [cytosol] + 2-Demethylmenaquinone 8 [cytosol] → 2 H+ [extracellular space] + 2-Demethylmenaquinol 8 [cytosol] | several | 1.18.99.1 | DSUI_RS14740 and DSUI_RS05575 and DSUI_RS05580 | -

Genes: DSUI_RS05580, DSUI_RS05575, DSUI_RS14740, DSUI_RS09330, DSUI_RS16300, DSUI_RS10785, DSUI_RS10780, DSUI_RS10770, DSUI_RS10775, DSUI_RS14365, DSUI_RS14360, DSUI_RS14355, DSUI_RS08140, DSUI_RS16075, DSUI_RS16080, DSUI_RS16085, DSUI_RS08895, DSUI_RS08855, DSUI_RS14735, DSUI_RS00705, DSUI_RS00710, DSUI_RS02455, DSUI_RS05695, DSUI_RS02470, DSUI_RS16185, DSUI_RS00690, DSUI_RS16180, DSUI_RS08835, DSUI_RS10935, DSUI_RS08830, DSUI_RS09335

Subsystem: Oxidative Phosphorylation